One subsystem of Gut microbiome atlas model msp_0446c, a genome-scale metabolic model of Oribacterium sinus (metagenomic species pangenome msp_0446c): 7 reactions.
The model file names no subsystems; reactions are grouped by the subsystem or pathway that their identifiers have in BiGG, VMH, KEGG or MetaCyc, so a group may be only a fragment of its pathway.

- NAD + CoA + Butanal -> NADH + H+ + Butyryl-CoA in the cytosol. butyraldehyde:NAD+ oxidoreductase (CoA-acetylating) (EC 1.2.1.10, 1.2.1.57), no gene assigned.
- H2O + Acetoacetyl-CoA -> CoA + H+ + Acetoacetate in the cytosol. Acetoacetyl-CoA hydrolase (EC 3.1.2.11), no gene assigned.
- NADH + H+ + Butanal -> NAD + n-Butanol in the cytosol. rxn02527 (EC 1.1.1.-), no gene assigned.
- NADPH + H+ + Butanal <-> NADP + n-Butanol in the cytosol. rxn02528 (EC 1.1.1.-), no gene assigned.
- H2O + Glutaconyl-1-CoA <-> 2-Hydroxyglutaryl-CoA in the cytosol. rxn02768 (EC 4.2.1.-), no gene assigned.
- Acetyl-CoA + 2-Hydroxyglutarate <-> Acetate + 2-Hydroxyglutaryl-CoA in the cytosol. (E)-Glutaconate CoA-transferase (EC 2.8.3.12), no gene assigned.
- H2O + NAD + 3-Butyn-1-al -> NADH + 2 H+ + 3-Butynoate in the cytosol. 3-Butyn-1-al:NAD+ oxidoreductase (EC 1.2.1.3), no gene assigned.

Subsystem: Butanoate metabolism